bin33.mdl (vicru93/Community-scale-metabolic-modelling-in-AD): Purine metabolism
Organism: an organism or community that the file does not name
38 reactions and 33 genes.
The model file names no subsystems; reactions are grouped by the subsystem or pathway that their identifiers have in BiGG, VMH, KEGG or MetaCyc, so a group may be only a fragment of its pathway.

- Phosphate + Inosine <-> HYXN + Ribose 1-phosphate in the cytosol. inosine:phosphate alpha-D-ribosyltransferase (EC 2.4.2.1, 2.4.2.15), encoded by bin33_SPAdes_re-assembly_contigs.fa_assembly.RAST.CDS.164 and bin33_SPAdes_re-assembly_contigs.fa_assembly.RAST.CDS.164_mRNA.
- H2O + NAD + HYXN <-> NADH + H+ + XAN in the cytosol. hypoxanthine:NAD+ oxidoreductase (EC 1.17.1.4), encoded by bin33_SPAdes_re-assembly_contigs.fa_assembly.RAST.CDS.501 and bin33_SPAdes_re-assembly_contigs.fa_assembly.RAST.CDS.502_mRNA and bin33_SPAdes_re-assembly_contigs.fa_assembly.RAST.CDS.501_mRNA and bin33_SPAdes_re-assembly_contigs.fa_assembly.RAST.CDS.500_mRNA and bin33_SPAdes_re-assembly_contigs.fa_assembly.RAST.CDS.510 and bin33_SPAdes_re-assembly_contigs.fa_assembly.RAST.CDS.500 and bin33_SPAdes_re-assembly_contigs.fa_assembly.RAST.CDS.510_mRNA and bin33_SPAdes_re-assembly_contigs.fa_assembly.RAST.CDS.502.
- H2O + NAD + XAN -> NADH + H+ + Urate in the cytosol. xanthine:NAD+ oxidoreductase (EC 1.1.1.204, 1.17.1.4), encoded by bin33_SPAdes_re-assembly_contigs.fa_assembly.RAST.CDS.501 and bin33_SPAdes_re-assembly_contigs.fa_assembly.RAST.CDS.502_mRNA and bin33_SPAdes_re-assembly_contigs.fa_assembly.RAST.CDS.501_mRNA and bin33_SPAdes_re-assembly_contigs.fa_assembly.RAST.CDS.500_mRNA and bin33_SPAdes_re-assembly_contigs.fa_assembly.RAST.CDS.510 and bin33_SPAdes_re-assembly_contigs.fa_assembly.RAST.CDS.500 and bin33_SPAdes_re-assembly_contigs.fa_assembly.RAST.CDS.510_mRNA and bin33_SPAdes_re-assembly_contigs.fa_assembly.RAST.CDS.502.
- H2O + Xanthosine <-> D-Ribose + XAN in the cytosol. Xanthosine ribohydrolase (EC 3.2.2.1, 3.2.2.8), encoded by bin33_SPAdes_re-assembly_contigs.fa_assembly.RAST.CDS.591 and bin33_SPAdes_re-assembly_contigs.fa_assembly.RAST.CDS.576 and bin33_SPAdes_re-assembly_contigs.fa_assembly.RAST.CDS.591_mRNA and bin33_SPAdes_re-assembly_contigs.fa_assembly.RAST.CDS.576_mRNA.
- H2O + Inosine <-> D-Ribose + HYXN in the cytosol. Inosine ribohydrolase (EC 3.2.2.1, 3.2.2.2, 3.2.2.8), encoded by bin33_SPAdes_re-assembly_contigs.fa_assembly.RAST.CDS.591 and bin33_SPAdes_re-assembly_contigs.fa_assembly.RAST.CDS.576 and bin33_SPAdes_re-assembly_contigs.fa_assembly.RAST.CDS.591_mRNA and bin33_SPAdes_re-assembly_contigs.fa_assembly.RAST.CDS.576_mRNA.
- H2O + Guanosine <-> D-Ribose + Guanine in the cytosol. Guanosine ribohydrolase (EC 3.2.2.1, 3.2.2.8), encoded by bin33_SPAdes_re-assembly_contigs.fa_assembly.RAST.CDS.591 and bin33_SPAdes_re-assembly_contigs.fa_assembly.RAST.CDS.576 and bin33_SPAdes_re-assembly_contigs.fa_assembly.RAST.CDS.591_mRNA and bin33_SPAdes_re-assembly_contigs.fa_assembly.RAST.CDS.576_mRNA.
- Phosphate + Guanosine <-> Guanine + Ribose 1-phosphate in the cytosol. guanosine:phosphate alpha-D-ribosyltransferase (EC 2.4.2.1, 2.4.2.15), encoded by bin33_SPAdes_re-assembly_contigs.fa_assembly.RAST.CDS.164 and bin33_SPAdes_re-assembly_contigs.fa_assembly.RAST.CDS.164_mRNA.
- Phosphate + Deoxyguanosine <-> Guanine + deoxyribose-1-phosphate in the cytosol. Deoxyguanosine:orthophosphate ribosyltransferase (EC 2.4.2.1, 2.4.2.4), encoded by bin33_SPAdes_re-assembly_contigs.fa_assembly.RAST.CDS.164 and bin33_SPAdes_re-assembly_contigs.fa_assembly.RAST.CDS.164_mRNA.
- H2O + H+ + Guanine -> NH3 + XAN in the cytosol. Guanine aminohydrolase (EC 3.5.4.3), encoded by bin33_SPAdes_re-assembly_contigs.fa_assembly.RAST.CDS.495_mRNA and bin33_SPAdes_re-assembly_contigs.fa_assembly.RAST.CDS.495.
- Phosphate + Xanthosine <-> XAN + Ribose 1-phosphate in the cytosol. Xanthosine:orthophosphate ribosyltransferase (EC 2.4.2.1, 2.4.2.-), encoded by bin33_SPAdes_re-assembly_contigs.fa_assembly.RAST.CDS.164 and bin33_SPAdes_re-assembly_contigs.fa_assembly.RAST.CDS.164_mRNA.
- Phosphate + Adenosine <-> Adenine + Ribose 1-phosphate in the cytosol. Adenosine:phosphate alpha-D-ribosyltransferase (EC 2.4.2.1), encoded by bin33_SPAdes_re-assembly_contigs.fa_assembly.RAST.CDS.164 and bin33_SPAdes_re-assembly_contigs.fa_assembly.RAST.CDS.164_mRNA.
- Phosphate + Deoxyadenosine <-> Adenine + deoxyribose-1-phosphate in the cytosol. Deoxyadenosine:orthophosphate ribosyltransferase (EC 2.4.2.1), encoded by bin33_SPAdes_re-assembly_contigs.fa_assembly.RAST.CDS.164 and bin33_SPAdes_re-assembly_contigs.fa_assembly.RAST.CDS.164_mRNA.
- Phosphate + Deoxyinosine <-> HYXN + deoxyribose-1-phosphate in the cytosol. Deoxyinosine:orthophosphate ribosyltransferase (EC 2.4.2.1, 2.4.2.4), encoded by bin33_SPAdes_re-assembly_contigs.fa_assembly.RAST.CDS.164 and bin33_SPAdes_re-assembly_contigs.fa_assembly.RAST.CDS.164_mRNA.
- H2O + XTP -> PPi + 2 H+ + XMP in the cytosol. XTP pyrophosphohydrolase (EC 3.6.1.66, 3.6.1.19, 3.6.1.-), encoded by bin33_SPAdes_re-assembly_contigs.fa_assembly.RAST.CDS.228.
- ATP + NH3 + XMP -> PPi + AMP + 3 H+ + GMP in the cytosol. Xanthosine-5'-phosphate:ammonia ligase (AMP-forming) (EC 6.3.4.1, 6.3.5.2), no gene assigned.
- NADPH + 2 H+ + GMP -> NADP + NH3 + IMP in the cytosol. inosine-5'-phosphate:NADP+ oxidoreductase (aminating) (EC 1.7.1.7, 1.6.6.8), encoded by bin33_SPAdes_re-assembly_contigs.fa_assembly.RAST.CDS.992_mRNA and bin33_SPAdes_re-assembly_contigs.fa_assembly.RAST.CDS.992.
- H2O + NAD + IMP -> NADH + H+ + XMP in the cytosol. IMP:NAD+ oxidoreductase (EC 1.1.1.205), no gene assigned.
- ATP + H+ + GMP <-> ADP + GDP in the cytosol. ATP:GMP phosphotransferase (EC 2.7.4.8), encoded by bin33_SPAdes_re-assembly_contigs.fa_assembly.RAST.CDS.151_mRNA and bin33_SPAdes_re-assembly_contigs.fa_assembly.RAST.CDS.311 and bin33_SPAdes_re-assembly_contigs.fa_assembly.RAST.CDS.311_mRNA and bin33_SPAdes_re-assembly_contigs.fa_assembly.RAST.CDS.151.
- H2O + Guanosine 3',5'-bis(diphosphate) -> PPi + GDP in the cytosol. guanosine-3',5'-bis(diphosphate) 3'-diphosphohydrolase (EC 3.1.7.2), encoded by bin33_SPAdes_re-assembly_contigs.fa_assembly.RAST.CDS.764.
- H2O + ITP -> PPi + 2 H+ + IMP in the cytosol. Inosine 5'-triphosphate pyrophosphohydrolase (EC 3.6.1.8, 3.6.1.19, 3.6.1.-), encoded by bin33_SPAdes_re-assembly_contigs.fa_assembly.RAST.CDS.228.
- ATP + AMP + H+ <-> 2 ADP in the cytosol. ATP:AMP phosphotransferase (EC 2.7.4.3), encoded by bin33_SPAdes_re-assembly_contigs.fa_assembly.RAST.CDS.397 and bin33_SPAdes_re-assembly_contigs.fa_assembly.RAST.CDS.397_mRNA.
- Pyruvate + dGTP <-> Phosphoenolpyruvate + H+ + dGDP in the cytosol. dGTP:pyruvate 2-O-phosphotransferase (EC 2.7.1.40), encoded by bin33_SPAdes_re-assembly_contigs.fa_assembly.RAST.CDS.269 and bin33_SPAdes_re-assembly_contigs.fa_assembly.RAST.CDS.269_mRNA.
- Pyruvate + dATP <-> Phosphoenolpyruvate + H+ + dADP in the cytosol. dATP:pyruvate 2-O-phosphotransferase (EC 2.7.1.40), encoded by bin33_SPAdes_re-assembly_contigs.fa_assembly.RAST.CDS.269 and bin33_SPAdes_re-assembly_contigs.fa_assembly.RAST.CDS.269_mRNA.
- ATP + H+ + dAMP <-> ADP + dADP in the cytosol. ATP:dAMP phosphotransferase (EC 2.7.4.3, 2.7.4.11), encoded by bin33_SPAdes_re-assembly_contigs.fa_assembly.RAST.CDS.397 and bin33_SPAdes_re-assembly_contigs.fa_assembly.RAST.CDS.397_mRNA.
- ATP + H+ + dGMP <-> ADP + dGDP in the cytosol. ATP:(d)GMP phosphotransferase (EC 2.7.4.8, 2.7.4.12), encoded by bin33_SPAdes_re-assembly_contigs.fa_assembly.RAST.CDS.151_mRNA and bin33_SPAdes_re-assembly_contigs.fa_assembly.RAST.CDS.311 and bin33_SPAdes_re-assembly_contigs.fa_assembly.RAST.CDS.311_mRNA and bin33_SPAdes_re-assembly_contigs.fa_assembly.RAST.CDS.151.
- Pyruvate + GTP -> GDP + Phosphoenolpyruvate + H+ in the cytosol. GTP:pyruvate 2-O-phosphotransferase (EC 2.7.1.40), encoded by bin33_SPAdes_re-assembly_contigs.fa_assembly.RAST.CDS.269 and bin33_SPAdes_re-assembly_contigs.fa_assembly.RAST.CDS.269_mRNA.
- ATP + GTP -> AMP + 2 H+ + Guanosine 5'-triphosphate,3'-diphosphate in the cytosol. ATP:GTP 3'-diphosphotransferase (EC 2.7.6.5), encoded by bin33_SPAdes_re-assembly_contigs.fa_assembly.RAST.CDS.764.
- H2O + GTP -> Phosphate + GDP + H+ in the cytosol. GTP phosphohydrolase (vesicle-releasing) (EC 3.6.5.5, 3.6.5.4, 3.6.1.15, 3.6.5.6, 3.6.1.5, 3.6.5.3, 3.6.5.1, 3.6.5.2), encoded by bin33_SPAdes_re-assembly_contigs.fa_assembly.RAST.CDS.304_mRNA and bin33_SPAdes_re-assembly_contigs.fa_assembly.RAST.CDS.304.
- GDP + trdrd -> H2O + dGDP + trdox in the cytosol. 2'-Deoxyguanosine 5'-diphosphate:oxidized-thioredoxin 2'-oxidoreductase (EC 1.17.4.1), encoded by bin33_SPAdes_re-assembly_contigs.fa_assembly.RAST.CDS.329.
- ATP + CO2 + NH3 <-> ADP + 2 H+ + Carbamoylphosphate in the cytosol. ATP:carbamate phosphotransferase (EC 2.7.2.2), encoded by bin33_SPAdes_re-assembly_contigs.fa_assembly.RAST.CDS.513_mRNA and bin33_SPAdes_re-assembly_contigs.fa_assembly.RAST.CDS.513.
- H2O + dITP -> PPi + 2 H+ + dIMP in the cytosol. 2'-Deoxyinosine-5'-triphosphate pyrophosphohydrolase (EC 3.6.1.19, 3.6.1.-), encoded by bin33_SPAdes_re-assembly_contigs.fa_assembly.RAST.CDS.228.
- 5-Hydroxy-2-oxo-4-ureido-2,5-dihydro-1H-imidazole-5-carboxylate -> CO2 + (R)-Allantoin in the cytosol. rxn04457, no gene assigned.
- ATP + H2O -> ADP + Phosphate + H+ in the cytosol. ATP hydrolysis (EC 3.6.3.52, 3.6.3.31, 3.6.3.6, 3.6.3.18, 3.6.4.7, 3.6.3.38, 3.6.3.26, 3.6.3.44, 3.6.4.10, 3.6.3.51, 3.6.3.11, 3.6.3.48, 3.6.3.14, 3.6.3.55, 3.6.3.9, 3.6.3.19, 3.6.3.25, 3.6.3.50, 3.6.3.2, 3.6.3.17, 3.6.3.22, 3.6.1.3, 3.6.3.42, 3.6.3.47, 3.6.1.8, 3.6.3.7, 3.6.3.46, 3.6.4.4, 3.6.3.24, 3.6.3.37, 3.6.1.5, 3.6.3.27, 3.6.3.5, 3.6.3.32, 3.6.3.39, 3.6.4.1, 3.6.3.30, 3.6.4.3, 3.6.3.10, 3.6.3.34, 3.6.4.11, 3.6.3.8, 3.6.3.40, 3.6.3.12, 3.6.3.33, 3.6.4.9, 3.6.4.2, 3.6.4.5, 3.6.3.43, 3.6.3.53, 3.6.3.21, 3.6.3.36, 3.6.3.15, 3.6.4.12, 3.6.4.13, 3.6.3.4, 3.6.3.28, 3.6.1.15, 3.6.3.16, 3.6.4.6, 3.6.3.1, 3.6.3.41, 3.6.3.23, 3.6.3.29, 3.6.3.54, 3.6.3.49, 3.6.3.35, 3.6.3.20, 3.6.3.3, 3.6.4.8), no gene assigned.
- ATP + GDP -> ADP + GTP in the cytosol. ATP:GDP phosphotransferase (EC 2.7.4.6), no gene assigned.
- ATP + Deoxyadenosine -> ADP + H+ + dAMP in the cytosol. ATP:deoxyadenosine 5'-phosphotransferase (EC 2.7.1.76), no gene assigned.
- 10-Formyltetrahydrofolate + AICAR -> Tetrahydrofolate + FAICAR in the cytosol. 10-Formyltetrahydrofolate:5'-phosphoribosyl-5-amino-4-imidazolecarboxamide formyltransferase (EC 2.1.2.3), no gene assigned.
- FAICAR -> H2O + IMP in the cytosol. IMP 1,2-hydrolase (decyclizing) (EC 2.1.2.3, 3.5.4.10), no gene assigned.
- ATP + Adenosine -> ADP + AMP + H+ in the cytosol. ATP:adenosine 5'-phosphotransferase (EC 2.7.1.74, 2.7.1.20), no gene assigned.

Genes: bin33_SPAdes_re-assembly_contigs.fa_assembly.RAST.CDS.164, bin33_SPAdes_re-assembly_contigs.fa_assembly.RAST.CDS.164_mRNA, bin33_SPAdes_re-assembly_contigs.fa_assembly.RAST.CDS.501, bin33_SPAdes_re-assembly_contigs.fa_assembly.RAST.CDS.502_mRNA, bin33_SPAdes_re-assembly_contigs.fa_assembly.RAST.CDS.501_mRNA, bin33_SPAdes_re-assembly_contigs.fa_assembly.RAST.CDS.500_mRNA, bin33_SPAdes_re-assembly_contigs.fa_assembly.RAST.CDS.510, bin33_SPAdes_re-assembly_contigs.fa_assembly.RAST.CDS.500, bin33_SPAdes_re-assembly_contigs.fa_assembly.RAST.CDS.510_mRNA, bin33_SPAdes_re-assembly_contigs.fa_assembly.RAST.CDS.502, bin33_SPAdes_re-assembly_contigs.fa_assembly.RAST.CDS.228, bin33_SPAdes_re-assembly_contigs.fa_assembly.RAST.CDS.764, bin33_SPAdes_re-assembly_contigs.fa_assembly.RAST.CDS.992_mRNA, bin33_SPAdes_re-assembly_contigs.fa_assembly.RAST.CDS.992, bin33_SPAdes_re-assembly_contigs.fa_assembly.RAST.CDS.397, bin33_SPAdes_re-assembly_contigs.fa_assembly.RAST.CDS.397_mRNA, bin33_SPAdes_re-assembly_contigs.fa_assembly.RAST.CDS.269, bin33_SPAdes_re-assembly_contigs.fa_assembly.RAST.CDS.269_mRNA, bin33_SPAdes_re-assembly_contigs.fa_assembly.RAST.CDS.591, bin33_SPAdes_re-assembly_contigs.fa_assembly.RAST.CDS.576, bin33_SPAdes_re-assembly_contigs.fa_assembly.RAST.CDS.591_mRNA, bin33_SPAdes_re-assembly_contigs.fa_assembly.RAST.CDS.576_mRNA, bin33_SPAdes_re-assembly_contigs.fa_assembly.RAST.CDS.151_mRNA, bin33_SPAdes_re-assembly_contigs.fa_assembly.RAST.CDS.311, bin33_SPAdes_re-assembly_contigs.fa_assembly.RAST.CDS.311_mRNA, bin33_SPAdes_re-assembly_contigs.fa_assembly.RAST.CDS.151, bin33_SPAdes_re-assembly_contigs.fa_assembly.RAST.CDS.304_mRNA, bin33_SPAdes_re-assembly_contigs.fa_assembly.RAST.CDS.304, bin33_SPAdes_re-assembly_contigs.fa_assembly.RAST.CDS.329, bin33_SPAdes_re-assembly_contigs.fa_assembly.RAST.CDS.513_mRNA, bin33_SPAdes_re-assembly_contigs.fa_assembly.RAST.CDS.513, bin33_SPAdes_re-assembly_contigs.fa_assembly.RAST.CDS.495_mRNA, bin33_SPAdes_re-assembly_contigs.fa_assembly.RAST.CDS.495